GCF_022693485.1 (pascalaldo/bigg_models_data), a genome-scale metabolic model of an organism or community that the file does not name: subsystems with one or two reactions
The model file names no subsystems; reactions are grouped by the subsystem or pathway that their identifiers have in BiGG, VMH, KEGG or MetaCyc, so a group may be only a fragment of its pathway.

Alternate Carbon
- H+ + L-Lactaldehyde + Nicotinamide adenine dinucleotide phosphate - reduced ⇌ 1,3-Propanediol + Nicotinamide adenine dinucleotide phosphate in the cytosol. 1,3-propanediol dehydrogenase, encoded by CLOINNGCF_022693485_22520.

Fatty Acid Metabolism
- 2 trans 4 cis decadienoyl CoA + H+ + Nicotinamide adenine dinucleotide phosphate - reduced → Trans-Dec-2-enoyl-CoA + Nicotinamide adenine dinucleotide phosphate in the cytosol. 2 4 dienoyl CoA reductase, encoded by CLOINNGCF_022693485_20795.
- ATP + 7 Coenzyme A + 6 Flavin adenine dinucleotide oxidized + 6 H2O + 6 Nicotinamide adenine dinucleotide + Tetradecanoate (n-C14:0) → 7 Acetyl-CoA + AMP + 6 Flavin adenine dinucleotide reduced + 6 H+ + 6 Nicotinamide adenine dinucleotide - reduced + Diphosphate in the cytosol. Fatty acid oxidation (tetradecanoate), no gene assigned.

Pantothenate and CoA biosynthesis
- 2-Dehydropantoate ⇌ 3-Methyl-2-oxobutanoate + Formaldehyde in the cytosol. 2-dehydropantoate formaldehyde-lyase (3-methyl-2-oxobutanoate-forming) (EC 2.1.2.11, 4.1.2.12), no gene assigned.

Ubiquinone and other terpenoid-quinone biosynthesis
- 2-Oxoglutarate + H+ + Isochorismate ⇌ 2-Succinyl-6-hydroxy-2,4-cyclohexadiene-1-carboxylate + CO2 + Pyruvate in the cytosol. 2 succinyl 6 hydroxy 2 4 cyclohexadiene 1 carboxylate synthase (EC 2.2.1.9, 2.5.1.64, 4.1.1.71, 4.1.3.-, 4.2.99.20), no gene assigned.

Aromatic Compounds Degradation, B Ketoadipate pathway
- 3-Oxoadipate + Succinyl-CoA → 3-Oxoadipyl-CoA + Succinate in the cytosol. 3-oxoadipate CoA-transferase (EC 2.8.3.6), no gene assigned.

Benzoate degradation
- Coenzyme A + 3-Oxoadipyl-CoA → Acetyl-CoA + Succinyl-CoA in the cytosol. 3-oxoadipyl-CoA thiolase (EC 2.3.1.16, 2.3.1.174), encoded by CLOINNGCF_022693485_10210 or CLOINNGCF_022693485_10215.

Aromatic Acid Breakdown
- 4-Hydroxyphenylacetaldehyde + H2O + Nicotinamide adenine dinucleotide ⇌ 4-Hydroxyphenylacetate + 2 H+ + Nicotinamide adenine dinucleotide - reduced in the cytosol. Aldehyde dehydrogenase  4 hydroxyphenylacetaldehyde  NAD (EC 1.2.1.53), encoded by CLOINNGCF_022693485_02275.

Energy Production and Conversion
- H2O + Salicin 6-phosphate ⇌ 2-(Hydroxymethyl)phenol + Beta D glucose 6 phosphate in the cytosol. Salicin 6-phosphate glucohydrolase, encoded by CLOINNGCF_022693485_03545.
- Glyceraldehyde 3-phosphate + Nicotinamide adenine dinucleotide + Phosphate → 3-Phospho-D-glyceroyl phosphate + Nicotinamide adenine dinucleotide - reduced + H+ in the cytosol. Glyceraldehyde-3-phosphate dehydrogenase, encoded by CLOINNGCF_022693485_15150.

Alternate Carbon, Butanediol Metabolism
- R Acetoin + Coenzyme A + Nicotinamide adenine dinucleotide → Acetaldehyde + Acetyl-CoA + H+ + Nicotinamide adenine dinucleotide - reduced in the cytosol. Acetoin dehydrogenase, encoded by CLOINNGCF_022693485_05675 or CLOINNGCF_022693485_19180.

aminophosphonate metabolism
- 2-Aminoethylphosphonate + Pyruvate → Phosphonoacetaldehyde + L-Alanine + H+ in the cytosol. 2 aminoethylphosphonate pyruvate transaminase (EC 2.6.1.37), encoded by CLOINNGCF_022693485_01105.
- Phosphonoacetaldehyde + H2O → Acetaldehyde + Phosphate in the cytosol. Phosphonoacetaldehyde hydrolase (EC 3.11.1.1), encoded by CLOINNGCF_022693485_01105.

Coenzymes and prosthetic groups
- 5-amino-1-(5-phospho-D-ribosyl)imidazole + H2O → 4-Amino-5-hydroxymethyl-2-methylpyrimidine + Glycolaldehyde + 0.5 O2 + Phosphate in the cytosol. 4 amino 5 hydroxymethyl 2 methylpyrimidine synthetase, encoded by CLOINNGCF_022693485_12530.
- Fe2+ + Protoporphyrin → 2 H+ + Protoheme in the cytosol. Heme B synthesis reaction (EC 4.99.1.1), no gene assigned.

Purine metabolism (De novo)
- 5-amino-1-(5-phospho-D-ribosyl)imidazole + ATP + CO2 + H2O → 5-amino-1-(5-phospho-D-ribosyl)imidazole-4-carboxylate + ADP + 2 H+ + Phosphate in the cytosol. Phosphoribosylaminoimidazole carboxylase  ATP dependent, encoded by CLOINNGCF_022693485_19130.

IMP Biosynthesis
- 5-amino-1-(5-phospho-D-ribosyl)imidazole + CO2 ⇌ 5-amino-1-(5-phospho-D-ribosyl)imidazole-4-carboxylate + H+ in the cytosol. Phosphoribosylaminoimidazole carboxylase (EC 4.1.1.21), encoded by CLOINNGCF_022693485_19130.

Vitamin B12 and protoheme metabolism
- S-Adenosyl-L-methionine + 7 H+ + Uroporphyrinogen III → S-Adenosyl-L-homocysteine + Precorrin-1 in the cytosol. SAMU3, encoded by CLOINNGCF_022693485_07385.
- S-Adenosyl-L-methionine + Precorrin-1 → S-Adenosyl-L-homocysteine + Dihydrosirohydrochlorin + 8 H+ in the cytosol. ALMPC, encoded by CLOINNGCF_022693485_07385.

Cofactor and Prosthetic Group Biosynthesis, Pantothenate and CoA Biosynthesis
- ATP + H+ + Pantetheine 4'-phosphate → Dephospho-CoA + Diphosphate in the cytosol. ATP:pantetheine-4'-phosphate adenylyltransferase (EC 2.7.7.3), encoded by CLOINNGCF_022693485_07490.

Pentose and glucuronate interconversions
- L-Arabinose + H+ + Nicotinamide adenine dinucleotide phosphate - reduced → L Arabinitol + Nicotinamide adenine dinucleotide phosphate in the cytosol. Arabinose reductase (EC 1.1.1.2, 1.1.1.21), encoded by CLOINNGCF_022693485_15380.

Aromatic Compound degradation
- ATP + Benzoate + Coenzyme A + 4 H+ → AMP + Benzoyl-CoA + Diphosphate in the cytosol. Benzoate CoA ligase (EC 6.2.1.25), no gene assigned.
- Coenzyme A + 4 H+ + O-Succinylbenzoyl-CoA ⇌ Benzoyl-CoA + Succinyl-CoA in the cytosol. Benzoylsuccinyl-CoA thiolase, no gene assigned.

ROS Detoxification
- 2 Hydrogen peroxide → 2 H2O + O2 in the cytosol. Catalase (EC 1.11.1.21, 1.11.1.6), encoded by CLOINNGCF_022693485_19420.
- 2 H+ + 2 Superoxide anion → Hydrogen peroxide + O2 in the cytosol. Superoxide dismutase (EC 1.15.1.1), encoded by CLOINNGCF_022693485_05400.

Alternate Carbon and Nitrogen source, Amines and Polyamines Metabolism
- Choline sulfate + H2O → Choline + H+ + Sulfate in the cytosol. CHOLINE-SULFATASE-RXN (EC 3.1.6.6), encoded by CLOINNGCF_022693485_19965.

One carbon pool by folate
- 7,8-Dihydrofolate + H+ + Nicotinamide adenine dinucleotide - reduced → Nicotinamide adenine dinucleotide + 5,6,7,8-Tetrahydrofolate in the cytosol. Dihydrofolate reductase (NAD+) (EC 1.5.1.3), encoded by CLOINNGCF_022693485_19030.

Energy Metabolism
- Flavin adenine dinucleotide reduced + Menaquinone 8 → Flavin adenine dinucleotide oxidized + Menaquinol 8 in the cytosol. Menaquinone:FAD oxidoreductase, encoded by CLOINNGCF_022693485_10230.

Transport, solvent extrusion
- Formaldehyde [cytosol] + H+ [periplasm] → Formaldehyde [periplasm] + H+ [cytosol]. Formaldehyde extrusion  pp, encoded by CLOINNGCF_022693485_22850.

Phosphate and sulfur
- Flavin mononucleotide reduced C17H21N4O9P + O2 + Sulfoacetate → FMN C17H19N4O9P + Glyoxylate + H2O + H+ + Sulfite in the cytosol. FMN dependent monooxygenase  sulfoacetate, no gene assigned.

Iron uptake and metabolism
- Iron (Fe3+) + Pyoverdine P putida specific ⇌ Ferrypyoverdine P putida KT2440 specific in the extracellular space. Ferripyoverdine complex formation  P putida KT2440 specific, spontaneous (no gene).

Membrane bioenergetics
- FMN C17H19N4O9P + H+ + Nicotinamide adenine dinucleotide phosphate - reduced → Flavin mononucleotide reduced C17H21N4O9P + Nicotinamide adenine dinucleotide phosphate in the cytosol. FMN reductase  NADPH dependent, encoded by CLOINNGCF_022693485_14305.

Cholesterol metabolism
- Farnesyl diphosphate + Isopentenyl diphosphate → Geranylgeranyl diphosphate + Diphosphate in the cytosol. Farnesyltranstransferase (EC 2.5.1.29), encoded by CLOINNGCF_022693485_06445.

Alternate Carbon source
- D Galactosamine C6H13NO5 [periplasm] + Phosphoenolpyruvate [cytosol] → D Galactosamine 6 phosphate C6H14NO8P [cytosol] + Pyruvate [cytosol]. D Galactosamine transport via PEPPyr  periplasm, encoded by CLOINNGCF_022693485_01885 and CLOINNGCF_022693485_01890 and CLOINNGCF_022693485_15220.
- D Galactosamine 6 phosphate C6H14NO8P + H2O → Ammonium + D-Tagatose 6-phosphate in the cytosol. N Acetyl D Galactosamine 6 phosphate isomerase (EC 5.3.1.-), encoded by CLOINNGCF_022693485_01895.

Putative Transporters
- 4-Aminobutanoate [cytosol] + L-Glutamate [extracellular space] ⇌ 4-Aminobutanoate [extracellular space] + L-Glutamate [cytosol]. 4-aminobutyrate/glutamate antiport, encoded by CLOINNGCF_022693485_09360.

Glyoxylate Metabolism
- ATP + (R)-Glycerate → 3-Phospho-D-glycerate + ADP + H+ in the cytosol. Glycerate kinase (EC 2.7.1.31), encoded by CLOINNGCF_022693485_03340 or CLOINNGCF_022693485_03960.
- Glyoxylate + H+ + Nicotinamide adenine dinucleotide - reduced → Glycolate + Nicotinamide adenine dinucleotide in the cytosol. Glycolate dehydrogenase (NAD) (EC 1.1.1.26, 1.1.1.29, 1.1.1.79), encoded by CLOINNGCF_022693485_02010.

Glutathione metabolism
- Reduced glutathione + H2O → Cys Gly + L-Glutamate in the cytosol. Glutathione hydralase (periplasmic) (EC 3.4.19.13), encoded by CLOINNGCF_022693485_16255.

Nitrite metabolism
- 2 H+ + Hydroxylamine + Nicotinamide adenine dinucleotide - reduced ⇌ H2O + Nicotinamide adenine dinucleotide + Ammonium in the cytosol. Hydroxylamine reductase (EC 1.7.1.10, 1.7.99.1), encoded by CLOINNGCF_022693485_18115.

Glyoxylate and dicarboxylate metabolism
- (R)-3-Hydroxybutyryl-CoA ⇌ Crotonoyl-CoA + H2O in the cytosol. (3R)-3-Hydroxybutanoyl-CoA hydro-lyase (EC 4.2.1.55), encoded by CLOINNGCF_022693485_10240.

Vitamins and Cofactor Biosynthesis
- 4-Amino-5-hydroxymethyl-2-methylpyrimidine + CTP → 4-Amino-2-methyl-5-phosphomethylpyrimidine + CDP + H+ in the cytosol. Hydroxymethylpyrimidine kinase (CTP), no gene assigned.
- D-4'-Phosphopantothenate + CTP + L-Cysteine → N-((R)-4-Phosphopantothenoyl)-L-cysteine + CDP + H+ + Phosphate in the cytosol. Phosphopantothenate-cysteine ligase (EC 6.3.2.5), encoded by CLOINNGCF_022693485_04885.

Citrate cycle (TCA cycle)
- Isocitrate + Nicotinamide adenine dinucleotide ⇌ 2-Oxoglutarate + CO2 + Nicotinamide adenine dinucleotide - reduced in the cytosol. Isocitrate dehydrogenase (NAD) (EC 1.1.1.286, 1.1.1.41), encoded by CLOINNGCF_022693485_05275.

Polyprenyl Metabolism
- Geranylgeranyl diphosphate + 7 Isopentenyl diphosphate + H+ → 7 Diphosphate + Undecaprenyl diphosphate in the cytosol. IPDPUDCT, no gene assigned.

Amino acid metabolism: Valine, Leucine and Isoleucine biosynthesis
- (S)-2-Aceto-2-hydroxybutanoate → (R)-3-Hydroxy-3-methyl-2-oxopentanoate in the cytosol. Ketol-acid reductoisomerase, encoded by CLOINNGCF_022693485_13560.
- (R)-3-Hydroxy-3-methyl-2-oxopentanoate + H+ + Nicotinamide adenine dinucleotide phosphate - reduced → (R)-2,3-Dihydroxy-3-methylpentanoate + Nicotinamide adenine dinucleotide phosphate in the cytosol. Ketol-acid reductoisomerase, (R)-2,3-Dihydroxy-3-methylpentanoate forming, encoded by CLOINNGCF_022693485_13560.

Terpenoid backbone biosynthesis
- 2-C-methyl-D-erythritol 2,4-cyclodiphosphate + Reduced ferredoxin + H+ ⇌ Oxidized ferredoxin + 1-hydroxy-2-methyl-2-(E)-butenyl 4-diphosphate + H2O in the cytosol. MECDPDH4E, encoded by CLOINNGCF_022693485_06220.

Methylglyoxal Metabolism
- Dihydroxyacetone phosphate → Methylglyoxal + Phosphate in the cytosol. Methylglyoxal synthase (EC 4.2.3.3), spontaneous (no gene).

Inositol phosphate metabolism
- D-Glucose 6-phosphate → 1D-myo-Inositol 1-phosphate in the cytosol. Myo Inositol 1 phosphate synthase (EC 5.5.1.4), no gene assigned.

Inositol Metabolism
- Coenzyme A + Malonate semialdehyde + Nicotinamide adenine dinucleotide → Acetyl-CoA + CO2 + Nicotinamide adenine dinucleotide - reduced in the cytosol. Methylmalonate-semialdehyde dehydrogenase (malonic semialdehyde) (EC 1.2.1.18, 1.2.1.27), no gene assigned.

Sulfur metabolism
- Methanethiol + 3 H2O + 3 Nicotinamide adenine dinucleotide phosphate ⇌ 4 H+ + Methanesulfonate + 3 Nicotinamide adenine dinucleotide phosphate - reduced in the cytosol. Metanesulfonate reductase  NADPH2 (EC 1.8.2.2), no gene assigned.

Cofactor biosynthesis: Folate biosynthesis
- 2 H+ + 5,10-Methylenetetrahydrofolate + Nicotinamide adenine dinucleotide phosphate - reduced → 5-Methyltetrahydrofolate + Nicotinamide adenine dinucleotide phosphate in the cytosol. 5, 10 methylenetetrahydrofolate reductase NADPH (EC 1.5.1.20), encoded by CLOINNGCF_022693485_08125.

beta-Alanine metabolism
- L-Carnosine + H2O → Beta-Alanine + L-Histidine in the cytosol. Nalpha-(beta-alanyl)-L-histidine hydrolase IR, encoded by CLOINNGCF_022693485_23425.

Other
- H+ + Ammonia ⇌ Ammonium in the cytosol. Ammomnium proton dissociation, spontaneous (no gene).

Biomass and maintenance functions
- ATP + H2O → ADP + H+ + Phosphate in the cytosol. Nucleoside-triphosphatase (ATP) (EC 3.6.1.15, 3.6.1.3, 3.6.1.5, 3.6.1.8, 3.6.3.1, 3.6.3.10, 3.6.3.11, 3.6.3.12, 3.6.3.14, 3.6.3.15, 3.6.3.16, 3.6.3.17, 3.6.3.18, 3.6.3.19, 3.6.3.2, 3.6.3.20, 3.6.3.21, 3.6.3.22, 3.6.3.23, 3.6.3.24, 3.6.3.25, 3.6.3.26, 3.6.3.27, 3.6.3.28, 3.6.3.29, 3.6.3.3, 3.6.3.30, 3.6.3.31, 3.6.3.32, 3.6.3.33, 3.6.3.34, 3.6.3.35, 3.6.3.36, 3.6.3.37, 3.6.3.38, 3.6.3.39, 3.6.3.4, 3.6.3.40, 3.6.3.41, 3.6.3.42, 3.6.3.43, 3.6.3.44, 3.6.3.46, 3.6.3.47, 3.6.3.48, 3.6.3.49, 3.6.3.5, 3.6.3.50, 3.6.3.51, 3.6.3.52, 3.6.3.53, 3.6.3.54, 3.6.3.6, 3.6.3.7, 3.6.3.8, 3.6.3.9, 3.6.4.1, 3.6.4.10, 3.6.4.11, 3.6.4.12, 3.6.4.13, 3.6.4.2, 3.6.4.3, 3.6.4.4, 3.6.4.5, 3.6.4.6, 3.6.4.7, 3.6.4.8, 3.6.4.9), encoded by CLOINNGCF_022693485_15260.
- ATP + H2O → ADP + H+ + Phosphate in the cytosol. ATP maintenance requirement (EC 3.6.1.15, 3.6.1.3, 3.6.1.5), no gene assigned.

Nitrogen metabolism
- 5 H+ + 3 Nicotinamide adenine dinucleotide phosphate - reduced + Nitrite → 2 H2O + 3 Nicotinamide adenine dinucleotide phosphate + Ammonium in the cytosol. Nitrite Reductase (NADPH) (EC 1.7.1.4), encoded by CLOINNGCF_022693485_06310.

TCA cycle
- 2-Oxoglutarate + Coenzyme A + Oxidized ferredoxin → H+ + CO2 + Reduced ferredoxin + Succinyl-CoA in the cytosol. 2-oxoglutarate synthase (rev) (EC 1.2.7.3), encoded by CLOINNGCF_022693485_07150.
- ATP + Bicarbonate + Pyruvate → ADP + H+ + Oxaloacetate + Phosphate in the cytosol. Pyruvate carboxylase (EC 6.4.1.1), encoded by CLOINNGCF_022693485_10300 or CLOINNGCF_022693485_22190.

CoA Biosynthesis
- D-4'-Phosphopantothenate + ATP + L-Cysteine → N-((R)-4-Phosphopantothenoyl)-L-cysteine + AMP + H+ + Diphosphate in the cytosol. 4'-Phosphopantothenate:L-cysteine ligase (EC 6.3.2.5), encoded by CLOINNGCF_022693485_04885.

Translation
- Alpha-D-Ribose 5-phosphate + Uracil → H2O + Pseudouridine 5 phosphate in the cytosol. Pseudouridylate synthase, encoded by CLOINNGCF_022693485_11050.

Raffinose Metabolism
- H2O + Raffinose → D-Fructose + Melibiose in the cytosol. Raffinose hydrolyzing enzyme (EC 3.2.1.26), encoded by CLOINNGCF_022693485_19710.

Alanine, aspartate and glutamate metabolism
- Pyruvate + L-Serine → L-Alanine + Hydroxypyruvate in the cytosol. Serine-pyruvate aminotransferase (EC 2.6.1.51), encoded by CLOINNGCF_022693485_02435.

Thiamine metabolism
- H2O + Thiamin monophosphate → Phosphate + Thiamin in the cytosol. Thiamin phosphatase (EC 3.1.3.2), no gene assigned.

Tryptophan metabolism
- 2-Oxoglutarate + L-Tryptophan ⇌ L-Glutamate + Indolepyruvate in the cytosol. Tryptophan transaminase (EC 2.6.1.27), encoded by CLOINNGCF_022693485_18305.

Aminosugar metabolism
- H2O + UDP-N-acetyl-D-glucosamine ⇌ N-Acetyl-D-mannosamine + H+ + UDP in the cytosol. UDP-N-acetyl-D-glucosamine 2-epimerase (Hydrolysis) (EC 3.2.1.183, 5.1.3.14, 5.1.3.7), encoded by CLOINNGCF_022693485_15360.
- UDP-N-acetyl-D-glucosamine ⇌ UDP-N-acetyl-D-galactosamine in the cytosol. UDP-N-acetylglucosamine 4-epimerase (EC 5.1.3.2, 5.1.3.7), encoded by CLOINNGCF_022693485_15360.

Amino sugar and nucleotide sugar metabolism
- H+ + Nicotinamide adenine dinucleotide - reduced + UDP-N-acetyl-3-O-(1-carboxyvinyl)-D-glucosamine → Nicotinamide adenine dinucleotide + UDP-N-acetylmuramate in the cytosol. UAGHD, encoded by CLOINNGCF_022693485_22915.

Channel-type facilitator
- Zinc [extracellular space] → Zinc [cytosol]. Cation Diffusion Facilitator (Cdf) Tcdb:2.A.4.2.3, encoded by CLOINNGCF_022693485_03940 or CLOINNGCF_022693485_10725 or CLOINNGCF_022693485_13485.